One subsystem of Path2Models BMID000000141190, a genome-scale metabolic model of Methanococcus maripaludis (strain C7 / ATCC BAA-1331): 4 reactions and 4 genes.
The model assigns no subsystems; reactions are grouped by the KEGG pathway of their KEGG reaction, so a group may be only a fragment of its pathway. Arrows are two-way because the pipeline did not curate directions.

reaction | equation | compartment | EC | gene rule | PMID
Acetyl-CoA:acetyl-CoA C-acetyltransferase | CoA + acetoacetyl-CoA(4-) <-> 2 acetyl-CoA(4-) | intracellular | 2.3.1.16, 2.3.1.9 | MmarC7_0459 | -
acetaldehyde:NAD+ oxidoreductase (CoA-acetylating) | H(+) + NADH(2-) + acetyl-CoA(4-) <-> CoA + acetaldehyde + NAD(+) | intracellular | 1.2.1.10 | MetaCyc_GHHL_740_MONOMER | -
4-Carboxymuconolactone carboxy-lyase | H(+) + 2-(carboxylatomethyl)-5-oxo-2,5-dihydro-2-furoate(2-) <-> CO(2) + 5-oxo-4,5-dihydro-2-furylacetate | intracellular | 4.1.1.44 | MetaCyc_GHHL_406_MONOMER | -
R03966 | (3E)-2-oxohex-3-enedioate <-> (3E)-2-oxohex-3-enedioate | intracellular | 5.3.2.-, 5.3.2.6 | MmarC7_0159 | -

Genes: MmarC7_0459, MmarC7_0159, MetaCyc_GHHL_740_MONOMER, MetaCyc_GHHL_406_MONOMER

Subsystem: Benzoate degradation